One subsystem of Lactobacillus pantheris DSM 15945 = JCM 12539 = NBRC 106106 (Tjmoutinho/Lactobacillus), a genome-scale metabolic model of Lacticaseibacillus pantheris DSM 15945 = JCM 12539 = NBRC 106106: 6 reactions and 2 genes.
The model file names no subsystems; reactions are grouped by the subsystem or pathway that their identifiers have in BiGG, VMH, KEGG or MetaCyc, so a group may be only a fragment of its pathway.

1. GTP 8,9-hydrolase, EC 3.5.4.16
   H2O + GTP => Formamidopyrimidine nucleoside triphosphate  (cytosol)
   Genes: 1423783_._4_._peg_._2071

2. formamidopyrimidine nucleoside triphosphate amidohydrolase, EC 3.5.4.16
   H2O + Formamidopyrimidine nucleoside triphosphate <=> Formate + H+ + 2,5-Diaminopyrimidine nucleoside triphosphate  (cytosol)
   Genes: 1423783_._4_._peg_._2071

3. 2,5-Diaminopyrimidine nucleoside triphosphate mutase, EC 3.5.4.16
   2,5-Diaminopyrimidine nucleoside triphosphate <=> 2,5-Diamino-6-(5'-triphosphoryl-3',4'-trihydroxy-2'-oxopentyl)- amino-4-oxopyrimidine  (cytosol)
   Genes: 1423783_._4_._peg_._2071

4. 2-Amino-4-hydroxy-6-(erythro-1,2,3-trihydroxypropyl) dihydropteridine triphosphate hydrolase, EC 3.5.4.16
   2,5-Diamino-6-(5'-triphosphoryl-3',4'-trihydroxy-2'-oxopentyl)- amino-4-oxopyrimidine => H2O + 7,8-Dihydroneopterin 3'-triphosphate  (cytosol)
   Genes: 1423783_._4_._peg_._2071

5. 7,8-dihydropteroate:L-glutamate ligase (ADP-forming), EC 6.3.2.12, 6.3.2.17
   ATP + L-Glutamate + Dihydropteroate => ADP + Phosphate + H+ + Dihydrofolate  (cytosol)
   Genes: 1423783_._4_._peg_._2131 and 1423783_._4_._peg_._2131

6. Tetrahydrofolate:L-glutamate gamma-ligase (ADP-forming), EC 6.3.2.17
   ATP + L-Glutamate + Tetrahydrofolate => ADP + Phosphate + H+ + THF-L-glutamate  (cytosol)
   Genes: 1423783_._4_._peg_._2131 and 1423783_._4_._peg_._2131

Subsystem: Folate biosynthesis